# Nucleotide excision repair - Aeromonas hydrophila AH10
KEGG pathway ahi03420
Organism: Aeromonas hydrophila AH10 (Prokaryotes > Bacteria > other Gammaproteobacteria > Aeromonas)
The steps and any description are KEGG's general ones. This genome's genes are matched to them by orthology.
Class: Genetic Information Processing > Replication and repair

[Genes]
  VU14_09640: transcription-repair coupling factor [K03723; EC 5.6.2.4]
  VU14_01925: excinuclease ABC subunit
  VU14_12285: excinuclease ABC subunit
  uvrC (VU14_07865): excinuclease ABC subunit [K03703]
